A KEGG organism pathway
Organism: Chlamydia trachomatis D/SotonD5 (Prokaryotes > Bacteria > Chlamydiota > Chlamydia)
The steps and any description are KEGG's general ones. This genome's genes are matched to them by orthology.

[Genes]
SOTOND5_00786: 16S ribosomal RNA [K01977]
SOTOND5_00799: 16S ribosomal RNA [K01977]
SOTOND5_00787: 23S ribosomal RNA [K01980]
SOTOND5_00800: 23S ribosomal RNA [K01980]
SOTOND5_00788: 5S ribosomal RNA [K01985]
SOTOND5_00801: 5S ribosomal RNA [K01985]
SOTOND5_00100: 30S ribosomal protein S1 [K02945]
SOTOND5_00723: 30S ribosomal protein S2 [K02967]
SOTOND5_00554: 30S ribosomal protein S3 [K02982]
SOTOND5_00662: 30S ribosomal protein S4 [K02986]
SOTOND5_00544: 30S ribosomal protein S5 [K02988]
SOTOND5_00854: 30S ribosomal protein S6 [K02990]
SOTOND5_00462: 30S ribosomal protein S7 [K02992]
SOTOND5_00547: 30S ribosomal protein S8 [K02994]
SOTOND5_00128: 30S ribosomal protein S9 [K02996]
SOTOND5_00460: 30S ribosomal protein S10 [K02946]
SOTOND5_00540: 30S ribosomal protein S11 [K02948]
SOTOND5_00463: 30S ribosomal protein S12 [K02950]
SOTOND5_00541: 30S ribosomal protein S13 [K02952]
SOTOND5_00839: 30S ribosomal protein S14 [K02954]
SOTOND5_00900: 30S ribosomal protein S15 [K02956]
SOTOND5_00028: 30S ribosomal protein S16 [K02959]
SOTOND5_00551: 30S ribosomal protein S17 [K02961]
SOTOND5_00855: 30S ribosomal protein S18 [K02963]
SOTOND5_00556: 30S ribosomal protein S19 [K02965]
SOTOND5_00653: 30S ribosomal protein S20 [K02968]
SOTOND5_00358: 30S ribosomal protein S21 [K02970]
SOTOND5_00327: 50S ribosomal protein L1 [K02863]
SOTOND5_00557: 50S ribosomal protein L2 [K02886]
SOTOND5_00560: 50S ribosomal protein L3 [K02906]
SOTOND5_00559: 50S ribosomal protein L4 [K02926]
SOTOND5_00548: 50S ribosomal protein L5 [K02931]
SOTOND5_00546: 50S ribosomal protein L6 [K02933]
SOTOND5_00856: 50S ribosomal protein L9 [K02939]
SOTOND5_00326: 50S ribosomal protein L10 [K02864]
SOTOND5_00328: 50S ribosomal protein L11 [K02867]
SOTOND5_00325: 50S ribosomal protein L7/L12 [K02935]
SOTOND5_00127: 50S ribosomal protein L13 [K02871]
SOTOND5_00550: 50S ribosomal protein L14 [K02874]
SOTOND5_00543: 50S ribosomal protein L15 [K02876]
SOTOND5_00553: 50S ribosomal protein L16 [K02878]
SOTOND5_00538: 50S ribosomal protein L17 [K02879]
SOTOND5_00545: 50S ribosomal protein L18 [K02881]
SOTOND5_00030: 50S ribosomal protein L19 [K02884]
SOTOND5_00891: 50S ribosomal protein L20 [K02887]
SOTOND5_00441: 50S ribosomal protein L21 [K02888]
SOTOND5_00555: 50S ribosomal protein L22 [K02890]
SOTOND5_00558: 50S ribosomal protein L23 [K02892]
SOTOND5_00549: 50S ribosomal protein L24 [K02895]
SOTOND5_00852: 50S ribosomal protein L25/general stress protein Ctc [K02897]
SOTOND5_00440: 50S ribosomal protein L27 [K02899]
SOTOND5_00088: 50S ribosomal protein L28 [K02902]
SOTOND5_00552: 50S ribosomal protein L29 [K02904]
SOTOND5_00024: 50S ribosomal protein L31 type B [K02909]
SOTOND5_00864: 50S ribosomal protein L32 [K02911]
SOTOND5_00154: 50S ribosomal protein L33 [K02913]
SOTOND5_00890: 50S ribosomal protein L35 [K02916]
SOTOND5_00838: 50S ribosomal protein L36 [K02919]

This pathway is Ribosome - Chlamydia trachomatis D/SotonD5.
KEGG pathway ctro03010
Class: Genetic Information Processing > Translation
